EMBL GEMs Vibrio genomosp F10 str ZF 129: Exchange and demand reactions
Organism: Vibrio genomosp F10 str ZF 129
236 reactions.

Boundary reactions, extracellular space, both ways: D-Glucose; H2O; 1,4-alpha-D-glucan; 2',3'-Cyclic AMP; 2',3'-Cyclic CMP; 2',3'-Cyclic GMP; 2',3'-Cyclic UMP; H+; Bicarbonate; 2 Hydroxymethyl phenol; 2-Phosphoglycolate; 3,4-Dihydroxyphenylacetaldehyde; L-Leucine; 3'-AMP; 3'-cmp; 3'-GMP; L-alanine-D-glutamate-meso-2,6-diaminoheptanedioate; 3'-UMP; L-Alanine; Chloride; L-alanine-D-glutamate-meso-2,6-diaminoheptanedioate-D-alanine; L-Arabinose; 4-Aminobutanoate; Acetoacetate; Acetaldehyde; N-Acetyl-D-galactosamine 1-phosphate; N-Acetyl-D-glucosamine 1-phosphate; N-Acetyl-D-glucosamine; Acetate; Choline; N-Acetylneuraminate; Phosphate; O-Acetyl-L-serine; Adenosine; Inosine; Ammonium; Adenine; Agmatine; 2-Oxoglutarate; L-Malate; D-Alanyl-D-alanine; L-Asparagine; L-Cysteine; D-Alanine; L-Glutamine; Glycine; L-Serine; L-Threonine; L-Arginine; AMP; Cys-Gly; Maltose; Maltotriose; N-Acetyl-D-glucosamine(anhydrous)N-Acetylmuramic acid; D Arabinose; Fe3+; Arbutin; L-Lysine; Ornithine; L-Aspartate; L-Phenylalanine; Arsenite; Arsenate; Potassium; L-Proline; Cellobiose; Methanol; Butyrate (n-C4:0); Calcium; N,N'-diacetylchitobiose; Citrate; Magnesium; Mn2+; Co2+; Zinc; Succinate; Formate; Cold adapted KDO(2)-lipid (A); Oxalate; CMP; CO2; Core oligosaccharide lipid A; L-Carnitine; Cu2+; Hydrogen cyanide; O2; L-Glutamate; Cytidine; Deoxyadenosine; Deoxyinosine; DAMP; Decanoate (n-C10:0); DCMP; Deoxycytidine; Dodecanoate (n-C12:0); 2-Dehydro-3-deoxy-D-gluconate; DGMP; Deoxyguanosine; DIMP; D-Lactate; Dimethyl sulfide; Dimethyl sulfoxide; Dopamine; DTMP; DUMP; Deoxyuridine; Phosphoethanolamine KDO(2)-lipid (A); Hexadecanoate (n-C16:0); Hexadecenoate (n-C16:1); Octadecanoate (n-C18:0); Octadecenoate (n-C18:1); Tetradecanoate (n-C14:0); Ethanolamine; Ethanol; H2; Formaldehyde; Fe2+; Fe(III)dicitrate; Enterochelin; Fe-enterobactin; Formamide; D-Fructose; Fumarate; D-Glucose 1-phosphate; Sn-Glycero-3-phosphocholine; Sn-Glycero-3-phosphoethanolamine; Glycerophosphoglycerol; Sn-Glycero-3-phospho-1-inositol; Glycerophosphoserine; Alpha-D-Galactose 1-phosphate; D-Galactose; Reduced glutathione; D-Gluconate; D-Glucuronate 1-phosphate; D-Glucuronate; Glycerol 3-phosphate; Glycine betaine; Glycerol 2-phosphate; Glycolate; Glycerol; GMP; Guanosine; Hydrogen peroxide; Guanine; Hydrogen sulfide; L-Histidine; L-Homoserine; 4-Hydroxyphenylacetate; Hydroquinone; Hypoxanthine.

Boundary reactions, extracellular space, both ways: Hexanoate (n-C6:0); Taurine; L-Isoleucine; IMP; Indole; Myo-Inositol; KDO(2)-lipid IV(A); Lactose; L-alanine-L-glutamate; KDO(2)-lipid (A); L-Lactate; Laminaribiose; Laminarin (n=30 repeat units, beta -1,3 glc); Maltohexaose; Maltopentaose; Maltotetraose; Melibiose; L-Methionine; D-Mannitol; Molybdate; Undecaprenyl diphosphate; Methanesulfonate; Nitrous oxide; Nicotinate; NMN; Nitrite; UMP; N Ribosylnicotinamide C11H15N2O5; Nitrate; Nitric oxide; Uridine; Octanoate (n-C8:0); Phenylacetaldehyde; Propanal; Propionate (n-C3:0); Phenylpropanoate; Phosphonate; L-Prolinylglycine; Putrescine; Pyridoxamine; Pyridoxine; Pyruvate; Quinate; UDPglucose; Sulfate; L-Tryptophan; L-Tyrosine; L-Valine; Raffinose; Spermidine; Thiocyanate; UDPgalactose; Urea; D-Ribose; Salmochelin-S4; Salicin; Sulfite; Sulfur; Sucrose; D-tartrate; Tetrathionate; Thiamin; Thymidine; Trimethylamine; Trimethylamine N-oxide; Toluene; Trehalose; Thiosulfate; Tetradecenoate (n-C14:1); UDP-N-acetyl-D-glucosamine; Undecaprenyl phosphate; UDP-N-acetyl-D-galactosamine; UDP-D-glucuronate; Uracil; Xanthine; Xanthosine 5'-phosphate; Xanthosine.

Boundary reactions, cytosol, leaves the system: 2-Octaprenyl-6-hydroxyphenol; P-Cresol; 4-Hydroxy-benzyl alcohol; 5'-deoxyribose; Bis-molybdopterin guanine dinucleotide; Heme O; Lipoate (protein bound); (2R,4S)-2-methyl-2,3,3,4-tetrahydroxytetrahydrofuran; Siroheme.